Lysine metabolism in Enterococcus faecalis Com7
Subsystem of AGORA2 Enterococcus faecalis Com7, a genome-scale metabolic model of Enterococcus faecalis Com7, version 2.01. It holds 7 reactions and 6 genes.

1. 4-hydroxy-tetrahydrodipicolinate synthase (4HTHDS)
   L-Aspartate 4-semialdehyde + Pyruvate <-> 4-hydroxy-tetrahydrodipicolinate + H2O + H+  (cytosol)
   Genes: 1169306.3.1112.peg

2. 4-hydroxy-tetrahydrodipicolinate reductase (4HTHDR)
   4-hydroxy-tetrahydrodipicolinate + H+ + NADH <-> H2O + NAD+ + 2,3,4,5-Tetrahydrodipicolinate  (cytosol)
   Genes: 1169306.3.1415.peg

3. L,L-diaminopimelate aminotransferase (irreversible) (26DAPLLATi)
   L-glutamate + H2O + H+ + 2,3,4,5-Tetrahydrodipicolinate -> LL-2,6-Diaminoheptanedioate + 2-Oxoglutarate  (cytosol)
   Genes: 1169306.3.1063.peg

4. diaminopimelate epimerase (DAPE), EC 5.1.1.7
   LL-2,6-Diaminoheptanedioate <-> meso-2,6-Diaminoheptanedioate  (cytosol)
   Genes: WOI_RS05470

5. Acetyl-L,L-diaminopimelate aminotransferase (ACEDIPIT), EC 2.6.1.-
   2-Oxoglutarate + N6-Acetyl-LL-2,6-diaminoheptanedioate <-> N Acetyl L 2 amino 6 oxopimelate + L-glutamate  (cytosol)
   Genes: 1169306.3.1064.peg

6. N-acetyl-L,L-diaminopimelate deacetylase irreversible (DAPDAi)
   H2O + N6-Acetyl-LL-2,6-diaminoheptanedioate -> LL-2,6-Diaminoheptanedioate + Acetate  (cytosol)
   Genes: 1169306.3.383_17.peg

7. lysine decarboxylase (LYSDC), EC 4.1.1.18
   H+ + L-lysine -> 1,5-Diaminopentane + CO2  (cytosol)